Pathway: O-Antigen nucleotide sugar biosynthesis - Aggregatibacter actinomycetemcomitans NUM4039
KEGG pathway aacn00541
Organism: Aggregatibacter actinomycetemcomitans NUM4039 (Prokaryotes > Bacteria > other Gammaproteobacteria > Aggregatibacter)
The steps and any description are KEGG's general ones. This genome's genes are matched to them by orthology.
Class: Metabolism > Glycan biosynthesis and metabolism

## ADP-LDmanHep biosynthesis, sedoheptulose-7P => ADP-LDmanHep (module M00064, complete in this genome)
Step 1: Sedoheptulose 7-phosphate <=> D-glycero-beta-D-manno-Heptose 7-phosphate (R05645, EC 5.3.1.28). Catalysed by D-sedoheptulose 7-phosphate isomerase: AANUM_1016.
Step 2: D-glycero-beta-D-manno-Heptose 7-phosphate => D-glycero-beta-D-manno-Heptose 1,7-bisphosphate. ATP + D-glycero-beta-D-manno-Heptose 7-phosphate <=> ADP + D-glycero-beta-D-manno-Heptose 1,7-bisphosphate (R05646, EC 2.7.1.167). Catalysed by D-beta-D-heptose 7-phosphate kinase / D-beta-D-heptose 1-phosphate adenosyltransferase: AANUM_1661.
Step 3: D-glycero-beta-D-manno-Heptose 1,7-bisphosphate => D-glycero-beta-D-manno-Heptose 1-phosphate. D-glycero-beta-D-manno-Heptose 1,7-bisphosphate + H2O <=> D-glycero-beta-D-manno-Heptose 1-phosphate + Orthophosphate (R05647, EC 3.1.3.82). Catalysed by D-glycero-D-manno-heptose 1,7-bisphosphate phosphatase: AANUM_1097.
Step 4: D-glycero-beta-D-manno-Heptose 1-phosphate => ADP-D-glycero-beta-D-manno-heptose. ATP + D-glycero-beta-D-manno-Heptose 1-phosphate <=> Diphosphate + ADP-D-glycero-beta-D-manno-heptose (R05644, EC 2.7.7.70). Catalysed by D-beta-D-heptose 7-phosphate kinase / D-beta-D-heptose 1-phosphate adenosyltransferase: AANUM_1661.
Step 5: ADP-D-glycero-beta-D-manno-heptose <=> ADP-L-glycero-beta-D-manno-heptose (R05176, EC 5.1.3.20). Catalysed by ADP-L-glycero-D-manno-heptose 6-epimerase: AANUM_0249.

## CMP-KDO biosynthesis, ribulose-5P => CMP-KDO (module M00063, complete in this genome)
Step 1: D-Ribulose 5-phosphate <=> D-Arabinose 5-phosphate. D-Arabinose 5-phosphate <=> D-Ribulose 5-phosphate (R01530, EC 5.3.1.13). Catalysed by arabinose-5-phosphate isomerase: kpsF (AANUM_1727).
Step 2: D-Arabinose 5-phosphate => 3-Deoxy-D-manno-octulosonate 8-phosphate. 3-Deoxy-D-manno-octulosonate 8-phosphate + Orthophosphate <=> Phosphoenolpyruvate + D-Arabinose 5-phosphate + H2O (R03254, EC 2.5.1.55). Catalysed by 2-dehydro-3-deoxyphosphooctonate aldolase (KDO 8-P synthase): kdsA (AANUM_2079).
Step 3: 3-Deoxy-D-manno-octulosonate 8-phosphate => 3-Deoxy-D-manno-octulosonate. 3-Deoxy-D-manno-octulosonate 8-phosphate + H2O <=> 3-Deoxy-D-manno-octulosonate + Orthophosphate (R03350, EC 3.1.3.45). Catalysed by 3-deoxy-D-manno-octulosonate 8-phosphate phosphatase (KDO 8-P phosphatase): AANUM_1726.
Step 4: 3-Deoxy-D-manno-octulosonate => CMP-3-deoxy-D-manno-octulosonate. CTP + 3-Deoxy-D-manno-octulosonate <=> Diphosphate + CMP-3-deoxy-D-manno-octulosonate (R03351, EC 2.7.7.38). Catalysed by 3-deoxy-manno-octulosonate cytidylyltransferase (CMP-KDO synthetase): kdsB (AANUM_2038).

## dTDP-L-Rha biosynthesis, Glc-1P => dTDP-L-Rha (module M00793, complete in this genome)
Step 1: D-Glucose 1-phosphate => dTDP-glucose. dTTP + D-Glucose 1-phosphate <=> Diphosphate + dTDP-glucose (R02328, EC 2.7.7.24). Catalysed by glucose-1-phosphate thymidylyltransferase: rmlA (AANUM_2127).
Step 2: dTDP-glucose => dTDP-4-oxo-6-deoxy-D-glucose. dTDP-glucose <=> dTDP-4-oxo-6-deoxy-D-glucose + H2O (R06513, EC 4.2.1.46). Catalysed by dTDP-glucose 4,6-dehydratase: AANUM_2112, AANUM_2113, AANUM_2128.
Step 3: dTDP-4-oxo-6-deoxy-D-glucose <=> dTDP-4-dehydro-beta-L-rhamnose (R06514, EC 5.1.3.13). Catalysed by dTDP-4-dehydrorhamnose 3,5-epimerase: rfbC (AANUM_2125).
Step 4: dTDP-4-dehydro-beta-L-rhamnose => dTDP-L-rhamnose. dTDP-L-rhamnose + NADP+ <=> dTDP-4-dehydro-beta-L-rhamnose + NADPH + H+ (R02777, EC 1.1.1.133). Catalysed by dTDP-4-dehydrorhamnose reductase: AANUM_2126.

## GDP-DDmanHep biosynthesis, sedoheptulose-7P => GDP-DDmanHep (module M01028, partly present)
Step 1: Sedoheptulose 7-phosphate <=> D-glycero-alpha-D-manno-Heptose 7-phosphate (R09769, EC 5.3.1.28). Catalysed by D-sedoheptulose 7-phosphate isomerase: AANUM_1016.
Step 2: D-glycero-alpha-D-manno-Heptose 7-phosphate => D-glycero-alpha-D-manno-Heptose 1,7-bisphosphate. Reaction R09770. No gene is listed for this step.
Step 3: D-glycero-alpha-D-manno-Heptose 1,7-bisphosphate => D-glycero-alpha-D-manno-Heptose 1-phosphate. D-glycero-alpha-D-manno-Heptose 1,7-bisphosphate + H2O <=> D-glycero-alpha-D-manno-Heptose 1-phosphate + Orthophosphate (R09771, EC 3.1.3.83). Catalysed by D-glycero-D-manno-heptose 1,7-bisphosphate phosphatase: AANUM_1097.
Step 4: D-glycero-alpha-D-manno-Heptose 1-phosphate => GDP-D-glycero-alpha-D-manno-heptose. Reaction R09772. No gene is listed for this step.

## Further reactions
- UDP-glucose => UDP-glucuronate. UDP-glucose + H2O + 2 NAD+ <=> UDP-glucuronate + 2 NADH + 2 H+ (R00286, EC 1.1.1.22). Catalysed by UDPglucose 6-dehydrogenase: AANUM_0430.
- N-Acetyl-D-mannosamine => N-Acetyl-D-mannosamine 6-phosphate. ATP + N-Acetyl-D-mannosamine <=> ADP + N-Acetyl-D-mannosamine 6-phosphate (R02705, EC 2.7.1.60). Catalysed by N-acylmannosamine kinase: AANUM_1478.
- N-Acetylneuraminate => N-Acetyl-D-mannosamine. N-Acetylneuraminate <=> N-Acetyl-D-mannosamine + Pyruvate (R01811, EC 4.1.3.3). Catalysed by N-acetylneuraminate lyase: AANUM_1480.
- D-Glucose 1-phosphate <=> UDP-glucose. UTP + D-Glucose 1-phosphate <=> Diphosphate + UDP-glucose (R00289, EC 2.7.7.9). Catalysed by UTP--glucose-1-phosphate uridylyltransferase: galU (AANUM_0750).
- N-Acetyl-alpha-D-glucosamine 1-phosphate => UDP-N-acetyl-alpha-D-glucosamine. UTP + N-Acetyl-alpha-D-glucosamine 1-phosphate <=> Diphosphate + UDP-N-acetyl-alpha-D-glucosamine (R00416, EC 2.7.7.23). Catalysed by bifunctional UDP-N-acetylglucosamine pyrophosphorylase / glucosamine-1-phosphate N-acetyltransferase: AANUM_0396.

## Modules complete in this genome
- CMP-KDO biosynthesis, ribulose-5P => CMP-KDO (M00063)
- ADP-LDmanHep biosynthesis, sedoheptulose-7P => ADP-LDmanHep (M00064)
- dTDP-L-Rha biosynthesis, Glc-1P => dTDP-L-Rha (M00793)
